fatty acid beta-oxidation III (unsaturated, odd number) in an organism or community that the file does not name
Subsystem of agita_genomic (mishakula-group/Dechloromonas_agitata_GSM), a genome-scale metabolic model of an organism or community that the file does not name. It holds 5 reactions and 1 gene.

- (3Z)-Dodecenoyl-CoA <-> H+-c0 + (2E)-Dodecenoyl-CoA-c0 in the cytosol. 3-cis-Dodecenoyl-CoA delta3-cis-delta2-trans-isomerase (EC 5.3.3.8), encoded by NZ_KI912532_1_2270378_2272243. KEGG R04100; MetaNetX MNXR108657.
- cis,cis-3,6-Dodecadienoyl-CoA <-> trans,cis-Lauro-2,6-dienoyl-CoA in the cytosol. cis,cis-3,6-Dodecadienoyl-CoA delta3-cis-delta2-trans-isomerase (EC 5.3.3.8), encoded by NZ_KI912532_1_2270378_2272243. KEGG R04756; MetaNetX MNXR109096.
- Hexadecenoyl-CoA -> H+-c0 + (2E)-Hexadecenoyl-CoA-c0 in the cytosol. hexadecenoyl-coa cis-trans isomerization (EC 5.3.3.8), encoded by NZ_KI912532_1_2270378_2272243.
- Octadecenoyl-CoA -> (2E)-Octadecenoyl-CoA-c0 in the cytosol. Octadecenoyl-coa cis-trans isomerization (EC 5.3.3.8), encoded by NZ_KI912532_1_2270378_2272243.
- Tetradecenoyl-CoA -> H+-c0 + (2E)-Tetradecenoyl-CoA-c0 in the cytosol. tetradecenoyl-coa cis-trans isomerization (EC 5.3.3.8), encoded by NZ_KI912532_1_2270378_2272243.